Folate metabolism in Escherichia coli KTE187
Subsystem of AGORA2 Escherichia coli KTE187, a genome-scale metabolic model of Escherichia coli KTE187, version 2.01. It holds 29 reactions and 32 genes.

- chorismate + L-glutamine → 4-amino-4-deoxychorismate + L-glutamate in the cytosol. 4-amino-4-deoxychorismate synthase (EC 2.6.1.85), encoded by 1181733.3.2295_22.peg or 1181733.3.3963_21.peg.
- 4-amino-4-deoxychorismate → 4-Aminobenzoate + H+ + Pyruvate in the cytosol. 4-aminobenzoate synthase (EC 4.1.3.38), encoded by 1181733.3.1551.peg.
- 2-Amino-4-hydroxy-6-hydroxymethyl-7,8-dihydropteridine + 4-Aminobenzoate → Dihydropteroate + H2O in the cytosol. dihydropteroate synthase (EC 2.5.1.15), encoded by (WP_000764731.1 or A13K_RS04505) or WP_000445244.1.
- ATP + Dihydropteroate + L-glutamate → ADP + 7,8-Dihydrofolate + H+ + phosphate in the cytosol. dihydrofolate synthase (EC 6.3.2.12), encoded by 1181733.3.2945_11_19.peg.
- 7,8-Dihydrofolate + NADP+ ⇌ Folate + NADPH in the cytosol. dihydrofolate reductase (EC 1.5.1.3), encoded by A13K_RS12605 or (WP_000624375.1 or A13K_RS20090).
- 7,8-Dihydrofolate + H+ + NADPH ⇌ NADP+ + 5,6,7,8-Tetrahydrofolate in the cytosol. Dihydrofolate Reductase (EC 1.5.1.3), encoded by 1181733.3.494_12.peg.
- 5-formyltetrahydrofolate(2-) + L-glutamate ⇌ H+ + N-Formyl-L-glutamate + 5,6,7,8-Tetrahydrofolate in the cytosol. 5-Formyltetrahydrofolate:L-glutamate N-formiminotransferase, encoded by A13K_RS03995 or WP_000004425.1.
- ATP + L-glutamate + 5,6,7,8-Tetrahydrofolate → ADP + H+ + phosphate + Tetrahydrofolyl-[Glu](2) in the cytosol. TetrahydrofolateL-glutamate gamma-ligase (ADP-forming) (EC 6.3.2.17), encoded by 1181733.3.2945_11_19.peg.
- 5-Formiminotetrahydrofolate + L-glutamate ⇌ N-Formimidoyl-L-glutamate + H+ + 5,6,7,8-Tetrahydrofolate in the cytosol. Glutamate formiminotransferase (EC 2.1.2.5) @ Glutamate formyltransferase, encoded by WP_000004425.1 or A13K_RS03995.
- Glycine + NAD+ + 5,6,7,8-Tetrahydrofolate → CO2 + 5,10-Methylenetetrahydrofolate + NADH + Ammonium in the cytosol. Glycine Cleavage System (EC 2.1.2.10), encoded by WP_001028626.1 or A13K_RS07775.
- 5-Methyltetrahydrofolate + NADP+ ⇌ 2 H+ + 5,10-Methylenetetrahydrofolate + NADPH in the cytosol. methylenetetrahydrofolate reductase NADPH2 (EC 1.5.1.20), encoded by WP_000007515.1 or A13K_RS00220.
- 5,10-Methylenetetrahydrofolate + NADP+ ⇌ 5,10-Methenyltetrahydrofolate + NADPH in the cytosol. Methylenetetrahydrofolate Dehydrogenase (NADP) (EC 1.5.1.5), encoded by A13K_RS17980 and A13K_RS17980.
- 5-formyltetrahydrofolate(2-) + H+ ⇌ H2O + 5,10-Methenyltetrahydrofolate in the cytosol. aminomethyltransferase, encoded by A13K_RS07775 or WP_001028626.1.
- H2O + 5,10-Methenyltetrahydrofolate ⇌ 10-Formyltetrahydrofolate + H+ in the cytosol. Methenyltetrahydrofolate Cyclohydrolase (EC 3.5.4.9), encoded by A13K_RS17980 and A13K_RS17980.
- 10-Formyltetrahydrofolate + ATP + 4 L-glutamate → 10-formyltetrahydrofolate-[Glu](5) + ADP + 3 H2O + H+ + phosphate in the cytosol. Folylpolyglutamate Synthetase (10Fthf) (EC 6.3.2.17), encoded by A13K_RS08515 and A13K_RS08515.
- 10-Formyltetrahydrofolate + H2O → Formate + H+ + 5,6,7,8-Tetrahydrofolate in the cytosol. formyltetrahydrofolate deformylase (EC 3.5.1.10), encoded by A13K_RS14165 or WP_000555849.1.
- N2-Formyl-N1-(5-phospho-D-ribosyl)glycinamide + 2 H+ + 5,6,7,8-Tetrahydrofolate ⇌ N1-(5-Phospho-D-ribosyl)glycinamide + H2O + 5,10-Methenyltetrahydrofolate in the cytosol. rxn03005, encoded by WP_001028626.1 or A13K_RS07775.
- 2-Amino-4-hydroxy-6-hydroxymethyl-7,8-dihydropteridine diphosphate + 4-Aminobenzoate → Dihydropteroate + Diphosphate in the cytosol. dihydropteroate synthase (EC 2.5.1.15), encoded by 1181733.3.3785.peg.
- 7,8-dihydroneopterin 3-triphosphate(4-) + 3 H2O → Dihydroneopterin + 2 H+ + 3 phosphate in the cytosol. alkaline phosphatase (Dihydroneopterin) (EC 3.1.3.1), encoded by A13K_RS18675 or WP_001295821.1.
- Dihydroneopterin → 2-Amino-4-hydroxy-6-hydroxymethyl-7,8-dihydropteridine + glycolaldehyde in the cytosol. dihydroneopterin aldolase (EC 4.1.2.25), encoded by 1181733.3.3671_7.peg.
- 2-Amino-4-hydroxy-6-hydroxymethyl-7,8-dihydropteridine + ATP → 2-Amino-4-hydroxy-6-hydroxymethyl-7,8-dihydropteridine diphosphate + AMP + H+ in the cytosol. 2-amino-4-hydroxy-6-hydroxymethyldihydropteridine diphosphokinase (EC 2.7.6.3), encoded by 1181733.3.598.peg.
- meso-2,6-Diaminoheptanedioate + H2O + NADP+ ⇌ H+ + L-2-Amino-6-oxopimelate + NADPH + Ammonium in the cytosol. Meso-diaminopimelate D-dehydrogenase (EC 1.4.1.16), encoded by 1181733.3.3421.peg.
- 7,8-dihydroneopterin 3-triphosphate(4-) + H2O → Dihydroneopterin monophosphate + H+ + Diphosphate in the cytosol. Dihydroneopterin triphosphate pyrophosphatase (EC 3.6.1.-), no gene assigned.
- Dihydroneopterin monophosphate + H2O → Dihydroneopterin + phosphate in the cytosol. Dihydroneopterin monophosphate dephosphorylase (EC 3.6.1.-), no gene assigned.
- 5-formyltetrahydrofolate(2-) + ATP → ADP + 5,10-Methenyltetrahydrofolate + phosphate in the cytosol. 5-Formethyltetrahydrofolate Cyclo-Ligase (EC 6.3.3.2), encoded by A13K_RS05955 or WP_000192752.1.
- GTP + H2O → Formamidopyrimidine nucleoside triphosphate in the cytosol. GTP 7, 8-8, 9-Dihydrolase (EC 3.5.4.16), encoded by A13K_RS09285 or (WP_001533728.1 or A13K_RS01990).
- Formamidopyrimidine nucleoside triphosphate + H2O → 2,5-Diaminopyrimidine nucleoside triphosphate + Formate + H+ in the cytosol. Formamidopyrimidine Nucleoside Triphosphate 7, 8-8, 9-Dihydrolase (EC 3.5.4.16), encoded by A13K_RS09285 or (WP_001533728.1 or A13K_RS01990).
- 2,5-Diaminopyrimidine nucleoside triphosphate → 2,5-Diamino-6-(5-triphosphoryl-3,4-trihydroxy-2-oxopentyl)- amino-4-oxopyrimidine in the cytosol. GTP 7, 8-8, 9-Dihydrolase (EC 3.5.4.16), encoded by A13K_RS09285 or (WP_001533728.1 or A13K_RS01990).
- 7,8-dihydroneopterin 3-triphosphate(4-) + H2O → 2,5-Diamino-6-(5-triphosphoryl-3,4-trihydroxy-2-oxopentyl)- amino-4-oxopyrimidine in the cytosol. 2-Amino-4-Hydroxy-6- (Erythro-1, 2, 3-Trihydroxypropyl) Dihydropteridine Triphosphate 7, 8-8, 9-Dihydrolase (EC 3.5.4.16), encoded by A13K_RS09285 or (WP_001533728.1 or A13K_RS01990).

Genes: A13K_RS03995, WP_000004425.1, 1181733.3.1551.peg, 1181733.3.2295_22.peg, 1181733.3.3963_21.peg, A13K_RS18675, WP_001295821.1, 1181733.3.3421.peg, A13K_RS12605, WP_000624375.1, A13K_RS20090, 1181733.3.494_12.peg, 1181733.3.2945_11_19.peg, 1181733.3.3671_7.peg, WP_000764731.1, A13K_RS04505, WP_000445244.1, 1181733.3.3785.peg, A13K_RS07775, WP_001028626.1, A13K_RS08515, A13K_RS05955, WP_000192752.1, A13K_RS14165, WP_000555849.1, 1181733.3.598.peg, WP_000007515.1, A13K_RS00220, A13K_RS17980, A13K_RS09285, WP_001533728.1, A13K_RS01990